One subsystem of new_model_v2 (LewisLabUCSD/celegans_reconciliation), a genome-scale metabolic model of an organism or community that the file does not name: 3 reactions and 2 genes.

- H+ + Malonyl-CoA → Acetyl-CoA + CO2 in the mitochondrion. malonyl-CoA decarboxylase (EC 4.1.1.9), encoded by F35G12.1. proteins: F35G12.1
- CoA + NADP+ + Malonate semialdehyde → Acetyl-CoA + CO2 + NADPH in the mitochondrion. Malonate-semialdehyde dehydrogenase (acetylating) (EC 1.2.1.18), encoded by F13D12.4. proteins: MONOMER909-3340
- CoA + NAD+ + Malonate semialdehyde → Acetyl-CoA + CO2 + NADH in the mitochondrion. Methylmalonate-semialdehyde dehydrogenase (malonic semialdehyde) (EC 1.2.1.18), encoded by F13D12.4. proteins: MONOMER909-3340

Subsystem: acetyl-CoA conversions